SRR9206441.asm1 (Gibbons-Lab/2021_microbiome_course_data): One carbon pool by folate
Organism: an organism or community that the file does not name
3 reactions and 3 genes.
The model file names no subsystems; reactions are grouped by the subsystem or pathway that their identifiers have in BiGG, VMH, KEGG or MetaCyc, so a group may be only a fragment of its pathway.

reaction | equation | compartment | EC | gene rule | PMID
DHFR2i: Dihydrofolate reductase (NAD+) | 7,8-Dihydrofolate + H+ + Nicotinamide adenine dinucleotide - reduced => Nicotinamide adenine dinucleotide + 5,6,7,8-Tetrahydrofolate | cytosol | 1.5.1.3 | k141_2709_7 | -
GCCb: Glycine cleavage complex | S Aminomethyldihydrolipoylprotein CH6NS2X + 5,6,7,8-Tetrahydrofolate => Dihydrolipolprotein H2S2X + 5,10-Methylenetetrahydrofolate + Ammonium | cytosol | 2.1.2.10 | k141_1063_2 | -
FGFT_1 | N1-(5-Phospho-D-ribosyl)glycinamide + H2O + 5,10-Methenyltetrahydrofolate => N2-Formyl-N1-(5-phospho-D-ribosyl)glycinamide + 2 H+ + 5,6,7,8-Tetrahydrofolate | cytosol | - | k141_1612_1 | -

Genes: k141_2709_7, k141_1612_1, k141_1063_2